Pathway: Pentose and glucuronate interconversions - Streptomyces sp. VN1
KEGG pathway strv00040
Organism: Streptomyces sp. VN1 (Prokaryotes > Bacteria > Actinomycetota > Streptomyces)
Derived from the reference map by orthology, which does not show that the pathway is active here.
Only part of this genome's gene assignments is listed here.
Class: Metabolism > Carbohydrate metabolism

[Reactions]
UDP-glucose <=> UDP-glucuronate. UDP-glucose + H2O + 2 NAD+ <=> UDP-glucuronate + 2 NADH + 2 H+ (R00286, EC 1.1.1.22). Catalysed by UDPglucose 6-dehydrogenase: EZV63_13665.
Pectin => Pectate. Pectin + n H2O <=> n Methanol + Pectate (R02362, EC 3.1.1.11). Catalysed by pectinesterase: EZV63_07560.
D-Glucose 1-phosphate => UDP-glucose. UTP + D-Glucose 1-phosphate <=> Diphosphate + UDP-glucose (R00289, EC 2.7.7.9). Catalysed by UTP--glucose-1-phosphate uridylyltransferase: galU (EZV63_11120), galU (EZV63_14350).
L-Xylulose <=> L-Lyxose (R01906, EC 5.3.1.-). Catalysed by L-rhamnose isomerase / sugar isomerase: rhaI (EZV63_33960).
D-Xylose <=> D-Xylulose (R01432, EC 5.3.1.5). Catalysed by xylose isomerase: xylA (EZV63_04135).
Pectate => 4-(4-Deoxy-alpha-D-gluc-4-enuronosyl)-D-galacturonate. Pectate <=> 4-(4-Deoxy-alpha-D-gluc-4-enuronosyl)-D-galacturonate + Pectate (R02361, EC 4.2.2.2). Catalysed by pectate lyase: EZV63_07565, EZV63_12415.
D-Ribulose 5-phosphate <=> D-Xylulose 5-phosphate (R01529, EC 5.1.3.1). Catalysed by ribulose-phosphate 3-epimerase: rpe (EZV63_05530).
